A KEGG organism pathway
Organism: Ehrlichia japonica (Prokaryotes > Bacteria > Alphaproteobacteria > Ehrlichia) (part 1 of 3)
Projected from a reference pathway through KEGG orthologs, so not all of it need apply to this organism.

Reaction sequence 1:
Step 1: Acetyl-[acyl-carrier protein] + Malonyl-[acyl-carrier protein] <=> Acetoacetyl-[acp]. Acetyl-[acyl-carrier protein] + Malonyl-[acyl-carrier protein] <=> Acetoacetyl-[acp] + CO2 + Acyl-carrier protein (R04355, EC 2.3.1.179). Catalysed by 3-oxoacyl-[acyl-carrier-protein] synthase II: fabF (EHF_0770).
Step 2: Acetoacetyl-[acp] <=> (3R)-3-Hydroxybutanoyl-[acyl-carrier protein]. (3R)-3-Hydroxybutanoyl-[acyl-carrier protein] + NADP+ <=> Acetoacetyl-[acp] + NADPH + H+ (R04533, EC 1.1.1.100). Catalysed by 3-oxoacyl-[acyl-carrier protein] reductase: fabG (EHF_0596).
Step 3: (3R)-3-Hydroxybutanoyl-[acyl-carrier protein] <=> But-2-enoyl-[acyl-carrier protein]. (3R)-3-Hydroxybutanoyl-[acyl-carrier protein] <=> But-2-enoyl-[acyl-carrier protein] + H2O (R04428, EC 4.2.1.59). Catalysed by 3-hydroxyacyl-[acyl-carrier-protein] dehydratase: fabZ (EHF_0107).
Step 4: But-2-enoyl-[acyl-carrier protein] <=> Butyryl-[acp]. Butyryl-[acp] + NAD+ <=> But-2-enoyl-[acyl-carrier protein] + NADH + H+ (R04429, EC 1.3.1.9). Catalysed by enoyl-[acyl-carrier protein] reductase I: fabI (EHF_0712); enoyl-[acyl-carrier protein] reductase II: EHF_0845. Alternatively: Butyryl-[acp] + NADP+ <=> But-2-enoyl-[acyl-carrier protein] + NADPH + H+ (R04430, EC 1.3.1.10). Catalysed by enoyl-[acyl-carrier protein] reductase I: fabI.
Step 5: Butyryl-[acp] + Malonyl-[acyl-carrier protein] <=> 3-Oxohexanoyl-[acp]. Butyryl-[acp] + Malonyl-[acyl-carrier protein] <=> 3-Oxohexanoyl-[acp] + CO2 + Acyl-carrier protein (R04952, EC 2.3.1.179). Catalysed by 3-oxoacyl-[acyl-carrier-protein] synthase II: fabF.
Step 6: 3-Oxohexanoyl-[acp] <=> (3R)-3-Hydroxyhexanoyl-[acyl-carrier protein]. (3R)-3-Hydroxyhexanoyl-[acyl-carrier protein] + NADP+ <=> 3-Oxohexanoyl-[acp] + NADPH + H+ (R04953, EC 1.1.1.100). Catalysed by 3-oxoacyl-[acyl-carrier protein] reductase: fabG.
Step 7: (3R)-3-Hydroxyhexanoyl-[acyl-carrier protein] <=> trans-Hex-2-enoyl-[acp]. (3R)-3-Hydroxyhexanoyl-[acyl-carrier protein] <=> trans-Hex-2-enoyl-[acp] + H2O (R04954, EC 4.2.1.59). Catalysed by 3-hydroxyacyl-[acyl-carrier-protein] dehydratase: fabZ.
Step 8: trans-Hex-2-enoyl-[acp] <=> Hexanoyl-[acp]. Hexanoyl-[acp] + NAD+ <=> trans-Hex-2-enoyl-[acp] + NADH + H+ (R04955, EC 1.3.1.9). Catalysed by enoyl-[acyl-carrier protein] reductase I: fabI; enoyl-[acyl-carrier protein] reductase II: EHF_0845. Alternatively: Hexanoyl-[acp] + NADP+ <=> trans-Hex-2-enoyl-[acp] + NADPH + H+ (R04956, EC 1.3.1.10). Catalysed by enoyl-[acyl-carrier protein] reductase I: fabI.
Step 9: Hexanoyl-[acp] + Malonyl-[acyl-carrier protein] <=> 3-Oxooctanoyl-[acp]. Hexanoyl-[acp] + Malonyl-[acyl-carrier protein] <=> 3-Oxooctanoyl-[acp] + CO2 + Acyl-carrier protein (R04957, EC 2.3.1.179). Catalysed by 3-oxoacyl-[acyl-carrier-protein] synthase II: fabF.
Step 10: 3-Oxooctanoyl-[acp] <=> (3R)-3-Hydroxyoctanoyl-[acyl-carrier protein]. (3R)-3-Hydroxyoctanoyl-[acyl-carrier protein] + NADP+ <=> 3-Oxooctanoyl-[acp] + NADPH + H+ (R04536, EC 1.1.1.100). Catalysed by 3-oxoacyl-[acyl-carrier protein] reductase: fabG.
Step 11: (3R)-3-Hydroxyoctanoyl-[acyl-carrier protein] <=> trans-Oct-2-enoyl-[acp]. (3R)-3-Hydroxyoctanoyl-[acyl-carrier protein] <=> trans-Oct-2-enoyl-[acp] + H2O (R04537, EC 4.2.1.59). Catalysed by 3-hydroxyacyl-[acyl-carrier-protein] dehydratase: fabZ.
Step 12: trans-Oct-2-enoyl-[acp] <=> Octanoyl-[acp]. Octanoyl-[acp] + NAD+ <=> trans-Oct-2-enoyl-[acp] + NADH + H+ (R04958, EC 1.3.1.9). Catalysed by enoyl-[acyl-carrier protein] reductase I: fabI; enoyl-[acyl-carrier protein] reductase II: EHF_0845. Alternatively: Octanoyl-[acp] + NADP+ <=> trans-Oct-2-enoyl-[acp] + NADPH + H+ (R04959, EC 1.3.1.10). Catalysed by enoyl-[acyl-carrier protein] reductase I: fabI.
Step 13: Octanoyl-[acp] + Malonyl-[acyl-carrier protein] <=> 3-Oxodecanoyl-[acp]. Octanoyl-[acp] + Malonyl-[acyl-carrier protein] <=> 3-Oxodecanoyl-[acp] + CO2 + Acyl-carrier protein (R04960, EC 2.3.1.179). Catalysed by 3-oxoacyl-[acyl-carrier-protein] synthase II: fabF.
Step 14: 3-Oxodecanoyl-[acp] <=> (3R)-3-Hydroxydecanoyl-[acyl-carrier protein]. (3R)-3-Hydroxydecanoyl-[acyl-carrier protein] + NADP+ <=> 3-Oxodecanoyl-[acp] + NADPH (R04534, EC 1.1.1.100). Catalysed by 3-oxoacyl-[acyl-carrier protein] reductase: fabG.
Step 15: (3R)-3-Hydroxydecanoyl-[acyl-carrier protein] <=> trans-Dec-2-enoyl-[acp]. (3R)-3-Hydroxydecanoyl-[acyl-carrier protein] <=> trans-Dec-2-enoyl-[acp] + H2O (R04535, EC 4.2.1.59). Catalysed by 3-hydroxyacyl-[acyl-carrier-protein] dehydratase: fabZ.
Step 16: trans-Dec-2-enoyl-[acp] <=> Decanoyl-[acp]. Decanoyl-[acp] + NAD+ <=> trans-Dec-2-enoyl-[acp] + NADH + H+ (R04961, EC 1.3.1.9). Catalysed by enoyl-[acyl-carrier protein] reductase I: fabI; enoyl-[acyl-carrier protein] reductase II: EHF_0845. Alternatively: Decanoyl-[acp] + NADP+ <=> trans-Dec-2-enoyl-[acp] + NADPH + H+ (R04962, EC 1.3.1.10). Catalysed by enoyl-[acyl-carrier protein] reductase I: fabI.
Step 17: Decanoyl-[acp] + Malonyl-[acyl-carrier protein] <=> 3-Oxododecanoyl-[acp]. Decanoyl-[acp] + Malonyl-[acyl-carrier protein] <=> 3-Oxododecanoyl-[acp] + CO2 + Acyl-carrier protein (R04963, EC 2.3.1.179). Catalysed by 3-oxoacyl-[acyl-carrier-protein] synthase II: fabF.
Step 18: 3-Oxododecanoyl-[acp] <=> (3R)-3-Hydroxydodecanoyl-[acyl-carrier protein]. (3R)-3-Hydroxydodecanoyl-[acyl-carrier protein] + NADP+ <=> 3-Oxododecanoyl-[acp] + NADPH + H+ (R04964, EC 1.1.1.100). Catalysed by 3-oxoacyl-[acyl-carrier protein] reductase: fabG.
Step 19: (3R)-3-Hydroxydodecanoyl-[acyl-carrier protein] <=> trans-Dodec-2-enoyl-[acp]. (3R)-3-Hydroxydodecanoyl-[acyl-carrier protein] <=> trans-Dodec-2-enoyl-[acp] + H2O (R04965, EC 4.2.1.59). Catalysed by 3-hydroxyacyl-[acyl-carrier-protein] dehydratase: fabZ.
Step 20: trans-Dodec-2-enoyl-[acp] <=> Dodecanoyl-[acyl-carrier protein]. Dodecanoyl-[acyl-carrier protein] + NAD+ <=> trans-Dodec-2-enoyl-[acp] + NADH + H+ (R04724, EC 1.3.1.9). Catalysed by enoyl-[acyl-carrier protein] reductase I: fabI; enoyl-[acyl-carrier protein] reductase II: EHF_0845. Alternatively: Dodecanoyl-[acyl-carrier protein] + NADP+ <=> trans-Dodec-2-enoyl-[acp] + NADPH + H+ (R04725, EC 1.3.1.10). Catalysed by enoyl-[acyl-carrier protein] reductase I: fabI.
Step 21: Dodecanoyl-[acyl-carrier protein] + Malonyl-[acyl-carrier protein] <=> 3-Oxotetradecanoyl-[acp]. Dodecanoyl-[acyl-carrier protein] + Malonyl-[acyl-carrier protein] <=> 3-Oxotetradecanoyl-[acp] + CO2 + Acyl-carrier protein (R04726, EC 2.3.1.179). Catalysed by 3-oxoacyl-[acyl-carrier-protein] synthase II: fabF.
Step 22: 3-Oxotetradecanoyl-[acp] <=> (3R)-3-Hydroxytetradecanoyl-[acyl-carrier protein]. (3R)-3-Hydroxytetradecanoyl-[acyl-carrier protein] + NADP+ <=> 3-Oxotetradecanoyl-[acp] + NADPH + H+ (R04566, EC 1.1.1.100). Catalysed by 3-oxoacyl-[acyl-carrier protein] reductase: fabG.
Step 23: (3R)-3-Hydroxytetradecanoyl-[acyl-carrier protein] <=> trans-Tetradec-2-enoyl-[acp]. (3R)-3-Hydroxytetradecanoyl-[acyl-carrier protein] <=> trans-Tetradec-2-enoyl-[acp] + H2O (R04568, EC 4.2.1.59). Catalysed by 3-hydroxyacyl-[acyl-carrier-protein] dehydratase: fabZ.
Step 24: trans-Tetradec-2-enoyl-[acp] <=> Tetradecanoyl-[acp]. Tetradecanoyl-[acp] + NAD+ <=> trans-Tetradec-2-enoyl-[acp] + NADH + H+ (R04966, EC 1.3.1.9). Catalysed by enoyl-[acyl-carrier protein] reductase I: fabI; enoyl-[acyl-carrier protein] reductase II: EHF_0845. Alternatively: Tetradecanoyl-[acp] + NADP+ <=> trans-Tetradec-2-enoyl-[acp] + NADPH + H+ (R04967, EC 1.3.1.10). Catalysed by enoyl-[acyl-carrier protein] reductase I: fabI.
Step 25: Tetradecanoyl-[acp] + Malonyl-[acyl-carrier protein] <=> 3-Oxohexadecanoyl-[acp]. Tetradecanoyl-[acp] + Malonyl-[acyl-carrier protein] <=> 3-Oxohexadecanoyl-[acp] + CO2 + Acyl-carrier protein (R04968, EC 2.3.1.179). Catalysed by 3-oxoacyl-[acyl-carrier-protein] synthase II: fabF.
Step 26: 3-Oxohexadecanoyl-[acp] <=> (3R)-3-Hydroxypalmitoyl-[acyl-carrier protein]. (3R)-3-Hydroxypalmitoyl-[acyl-carrier protein] + NADP+ <=> 3-Oxohexadecanoyl-[acp] + NADPH + H+ (R04543, EC 1.1.1.100). Catalysed by 3-oxoacyl-[acyl-carrier protein] reductase: fabG.
Step 27: (3R)-3-Hydroxypalmitoyl-[acyl-carrier protein] <=> trans-Hexadec-2-enoyl-[acp]. (3R)-3-Hydroxypalmitoyl-[acyl-carrier protein] <=> trans-Hexadec-2-enoyl-[acp] + H2O (R04544, EC 4.2.1.59). Catalysed by 3-hydroxyacyl-[acyl-carrier-protein] dehydratase: fabZ.
Step 28: trans-Hexadec-2-enoyl-[acp] <=> Hexadecanoyl-[acp]. Hexadecanoyl-[acp] + NAD+ <=> trans-Hexadec-2-enoyl-[acp] + NADH + H+ (R04969, EC 1.3.1.9). Catalysed by enoyl-[acyl-carrier protein] reductase I: fabI; enoyl-[acyl-carrier protein] reductase II: EHF_0845. Alternatively: Hexadecanoyl-[acp] + NADP+ <=> trans-Hexadec-2-enoyl-[acp] + NADPH + H+ (R04970, EC 1.3.1.10). Catalysed by enoyl-[acyl-carrier protein] reductase I: fabI.

Reaction sequence 2:
Step 1: Acetyl-CoA + Oxaloacetate <=> Citrate. Citrate + CoA <=> Acetyl-CoA + H2O + Oxaloacetate (R00351, EC 2.3.3.1). Catalysed by citrate synthase: gltA (EHF_0939).
Step 2: Citrate <=> Isocitrate. Citrate <=> cis-Aconitate + H2O (R01325, EC 4.2.1.3). Catalysed by aconitate hydratase A / 2-methylisocitrate dehydratase: acnA (EHF_0145). Then: Isocitrate <=> cis-Aconitate + H2O (R01900, EC 4.2.1.3). Catalysed by aconitate hydratase A / 2-methylisocitrate dehydratase: acnA. Alternatively: Citrate <=> Isocitrate (R01324, EC 4.2.1.3). Catalysed by aconitate hydratase A / 2-methylisocitrate dehydratase: acnA.
Step 3: Isocitrate <=> 2-Oxoglutarate. Isocitrate + NADP+ <=> Oxalosuccinate + NADPH + H+ (R01899, EC 1.1.1.42). Catalysed by isocitrate dehydrogenase: icd (EHF_0073). Then: Oxalosuccinate <=> 2-Oxoglutarate + CO2 (R00268, EC 1.1.1.42). Catalysed by isocitrate dehydrogenase: icd. Alternatively: Isocitrate + NADP+ <=> 2-Oxoglutarate + CO2 + NADPH + H+ (R00267, EC 1.1.1.42). Catalysed by isocitrate dehydrogenase: icd.
Step 4: 2-Oxoglutarate + Enzyme N6-(lipoyl)lysine => [Dihydrolipoyllysine-residue succinyltransferase] S-succinyldihydrolipoyllysine. 2-Oxoglutarate + Thiamin diphosphate <=> 3-Carboxy-1-hydroxypropyl-ThPP + CO2 (R00621, EC 1.2.4.2). Catalysed by 2-oxoglutarate dehydrogenase E1 component: sucA (EHF_0730). Then: 3-Carboxy-1-hydroxypropyl-ThPP + Enzyme N6-(lipoyl)lysine <=> [Dihydrolipoyllysine-residue succinyltransferase] S-succinyldihydrolipoyllysine + Thiamin diphosphate (R03316, EC 1.2.4.2). Catalysed by 2-oxoglutarate dehydrogenase E1 component: sucA. Alternatively: 2-Oxoglutarate + Enzyme N6-(lipoyl)lysine <=> [Dihydrolipoyllysine-residue succinyltransferase] S-succinyldihydrolipoyllysine + CO2 (R01700, EC 1.2.4.2). Catalysed by 2-oxoglutarate dehydrogenase E1 component: sucA.
Step 5: [Dihydrolipoyllysine-residue succinyltransferase] S-succinyldihydrolipoyllysine => Succinyl-CoA + Enzyme N6-(dihydrolipoyl)lysine. Succinyl-CoA + Enzyme N6-(dihydrolipoyl)lysine <=> CoA + [Dihydrolipoyllysine-residue succinyltransferase] S-succinyldihydrolipoyllysine (R02570, EC 2.3.1.61). Catalysed by 2-oxoglutarate dehydrogenase E2 component (dihydrolipoamide succinyltransferase): sucB (EHF_0117).
Step 6: Enzyme N6-(dihydrolipoyl)lysine <=> Enzyme N6-(lipoyl)lysine. Enzyme N6-(dihydrolipoyl)lysine + NAD+ <=> Enzyme N6-(lipoyl)lysine + NADH + H+ (R07618, EC 1.8.1.4). Catalysed by dihydrolipoyl dehydrogenase: EHF_0453, EHF_0860.
Step 7: Succinyl-CoA <=> Succinate. ATP + Succinate + CoA <=> ADP + Orthophosphate + Succinyl-CoA (R00405, EC 6.2.1.5). Catalysed by succinyl-CoA synthetase alpha subunit: EHF_0850; succinyl-CoA synthetase beta subunit: sucC (EHF_0849).
Step 8: Succinate <=> Fumarate. Quinone + Succinate <=> Hydroquinone + Fumarate (R02164, EC 1.3.5.1). Catalysed by succinate dehydrogenase flavoprotein subunit: sdhA (EHF_0271); succinate dehydrogenase iron-sulfur subunit: EHF_0272; succinate dehydrogenase cytochrome b subunit: sdhC (EHF_0803); succinate dehydrogenase membrane anchor subunit: sdhD (EHF_0802).
Step 9: Fumarate <=> (S)-Malate. (S)-Malate <=> Fumarate + H2O (R01082, EC 4.2.1.2). Catalysed by fumarate hydratase, class II: fumC (EHF_0328).
Step 10: (S)-Malate <=> Oxaloacetate. (S)-Malate + NAD+ <=> Oxaloacetate + NADH + H+ (R00342, EC 1.1.1.37). Catalysed by malate dehydrogenase: mdh (EHF_0570).

Reaction sequence 3:
Step 1: 5-Phospho-alpha-D-ribose 1-diphosphate + L-Glutamine <=> 5-Phosphoribosylamine. 5-Phosphoribosylamine + Diphosphate + L-Glutamate <=> L-Glutamine + 5-Phospho-alpha-D-ribose 1-diphosphate + H2O (R01072, EC 2.4.2.14). Catalysed by amidophosphoribosyltransferase: purF (EHF_0922).
Step 2: 5-Phosphoribosylamine <=> 5'-Phosphoribosylglycinamide. ATP + 5-Phosphoribosylamine + Glycine <=> ADP + Orthophosphate + 5'-Phosphoribosylglycinamide (R04144, EC 6.3.4.13). Catalysed by phosphoribosylamine---glycine ligase: purD (EHF_0162).
Step 3: 5'-Phosphoribosylglycinamide <=> 5'-Phosphoribosyl-N-formylglycinamide. 10-Formyltetrahydrofolate + 5'-Phosphoribosylglycinamide <=> Tetrahydrofolate + 5'-Phosphoribosyl-N-formylglycinamide (R04325, EC 2.1.2.2). Catalysed by phosphoribosylglycinamide formyltransferase 1: purN (EHF_0323).
Step 4: 5'-Phosphoribosyl-N-formylglycinamide <=> 2-(Formamido)-N1-(5'-phosphoribosyl)acetamidine. ATP + 5'-Phosphoribosyl-N-formylglycinamide + L-Glutamine + H2O <=> ADP + Orthophosphate + 2-(Formamido)-N1-(5'-phosphoribosyl)acetamidine + L-Glutamate (R04463, EC 6.3.5.3). Catalysed by phosphoribosylformylglycinamidine synthase subunit PurQ / glutaminase: EHF_0313; phosphoribosylformylglycinamidine synthase subunit PurSL: EHF_0305.
Step 5: 2-(Formamido)-N1-(5'-phosphoribosyl)acetamidine <=> Aminoimidazole ribotide. ATP + 2-(Formamido)-N1-(5'-phosphoribosyl)acetamidine <=> ADP + Orthophosphate + Aminoimidazole ribotide (R04208, EC 6.3.3.1). Catalysed by phosphoribosylformylglycinamidine cyclo-ligase: purM (EHF_0297).
Step 6: Aminoimidazole ribotide <=> 5-Carboxyamino-1-(5-phospho-D-ribosyl)imidazole. ATP + Aminoimidazole ribotide + HCO3- <=> ADP + Orthophosphate + 5-Carboxyamino-1-(5-phospho-D-ribosyl)imidazole (R07404, EC 6.3.4.18). Catalysed by 5-(carboxyamino)imidazole ribonucleotide synthase: purK (EHF_0143).
Step 7: 5-Carboxyamino-1-(5-phospho-D-ribosyl)imidazole <=> 1-(5-Phospho-D-ribosyl)-5-amino-4-imidazolecarboxylate (R07405, EC 5.4.99.18). Catalysed by 5-(carboxyamino)imidazole ribonucleotide mutase: purE (EHF_0903).
Step 8: 1-(5-Phospho-D-ribosyl)-5-amino-4-imidazolecarboxylate <=> 1-(5'-Phosphoribosyl)-5-amino-4-(N-succinocarboxamide)-imidazole. ATP + 1-(5-Phospho-D-ribosyl)-5-amino-4-imidazolecarboxylate + L-Aspartate <=> ADP + Orthophosphate + 1-(5'-Phosphoribosyl)-5-amino-4-(N-succinocarboxamide)-imidazole (R04591, EC 6.3.2.6). Catalysed by phosphoribosylaminoimidazole-succinocarboxamide synthase: purC (EHF_0245).
Step 9: 1-(5'-Phosphoribosyl)-5-amino-4-(N-succinocarboxamide)-imidazole <=> 1-(5'-Phosphoribosyl)-5-amino-4-imidazolecarboxamide. 1-(5'-Phosphoribosyl)-5-amino-4-(N-succinocarboxamide)-imidazole <=> Fumarate + 1-(5'-Phosphoribosyl)-5-amino-4-imidazolecarboxamide (R04559, EC 4.3.2.2). Catalysed by adenylosuccinate lyase: purB (EHF_0747).
Step 10: 1-(5'-Phosphoribosyl)-5-amino-4-imidazolecarboxamide <=> 1-(5'-Phosphoribosyl)-5-formamido-4-imidazolecarboxamide. 10-Formyltetrahydrofolate + 1-(5'-Phosphoribosyl)-5-amino-4-imidazolecarboxamide <=> Tetrahydrofolate + 1-(5'-Phosphoribosyl)-5-formamido-4-imidazolecarboxamide (R04560, EC 2.1.2.3). Catalysed by phosphoribosylaminoimidazolecarboxamide formyltransferase / IMP cyclohydrolase: EHF_0106.
Step 11: 1-(5'-Phosphoribosyl)-5-formamido-4-imidazolecarboxamide <=> IMP. IMP + H2O <=> 1-(5'-Phosphoribosyl)-5-formamido-4-imidazolecarboxamide (R01127, EC 3.5.4.10). Catalysed by phosphoribosylaminoimidazolecarboxamide formyltransferase / IMP cyclohydrolase: EHF_0106.

Reaction sequence 4:
Step 1: L-Aspartate <=> 4-Phospho-L-aspartate. ATP + L-Aspartate <=> ADP + 4-Phospho-L-aspartate (R00480, EC 2.7.2.4). Catalysed by aspartate kinase: EHF_0167.
Step 2: 4-Phospho-L-aspartate <=> L-Aspartate 4-semialdehyde. L-Aspartate 4-semialdehyde + Orthophosphate + NADP+ <=> 4-Phospho-L-aspartate + NADPH + H+ (R02291, EC 1.2.1.11). Catalysed by aspartate-semialdehyde dehydrogenase: asd (EHF_0014).
Step 3: L-Aspartate 4-semialdehyde <=> (2S,4S)-4-Hydroxy-2,3,4,5-tetrahydrodipicolinate. L-Aspartate 4-semialdehyde + Pyruvate <=> (2S,4S)-4-Hydroxy-2,3,4,5-tetrahydrodipicolinate + H2O (R10147, EC 4.3.3.7). Catalysed by 4-hydroxy-tetrahydrodipicolinate synthase: dapA (EHF_0727).
Step 4: (2S,4S)-4-Hydroxy-2,3,4,5-tetrahydrodipicolinate <=> 2,3,4,5-Tetrahydrodipicolinate. 2,3,4,5-Tetrahydrodipicolinate + NAD+ + H2O <=> (2S,4S)-4-Hydroxy-2,3,4,5-tetrahydrodipicolinate + NADH + H+ (R04198, EC 1.17.1.8). Catalysed by 4-hydroxy-tetrahydrodipicolinate reductase: dapB (EHF_0387). Alternatively: 2,3,4,5-Tetrahydrodipicolinate + NADP+ + H2O <=> (2S,4S)-4-Hydroxy-2,3,4,5-tetrahydrodipicolinate + NADPH + H+ (R04199, EC 1.17.1.8). Catalysed by 4-hydroxy-tetrahydrodipicolinate reductase: dapB.
Step 5: 2,3,4,5-Tetrahydrodipicolinate <=> N-Succinyl-2-L-amino-6-oxoheptanedioate. Succinyl-CoA + 2,3,4,5-Tetrahydrodipicolinate + H2O <=> CoA + N-Succinyl-2-L-amino-6-oxoheptanedioate (R04365, EC 2.3.1.117). Catalysed by 2,3,4,5-tetrahydropyridine-2,6-dicarboxylate N-succinyltransferase: dapD (EHF_0978).
Step 6: N-Succinyl-2-L-amino-6-oxoheptanedioate <=> N-Succinyl-LL-2,6-diaminoheptanedioate. N-Succinyl-LL-2,6-diaminoheptanedioate + 2-Oxoglutarate <=> N-Succinyl-2-L-amino-6-oxoheptanedioate + L-Glutamate (R04475, EC 2.6.1.17). Catalysed by acetylornithine/N-succinyldiaminopimelate aminotransferase: argD (EHF_0774).
Step 7: N-Succinyl-LL-2,6-diaminoheptanedioate <=> LL-2,6-Diaminoheptanedioate. N-Succinyl-LL-2,6-diaminoheptanedioate + H2O <=> Succinate + LL-2,6-Diaminoheptanedioate (R02734, EC 3.5.1.18). Catalysed by succinyl-diaminopimelate desuccinylase: dapE (EHF_0918).
Step 8: LL-2,6-Diaminoheptanedioate <=> meso-2,6-Diaminoheptanedioate (R02735, EC 5.1.1.7). Catalysed by diaminopimelate epimerase: dapF (EHF_0983).
Step 9: meso-2,6-Diaminoheptanedioate <=> L-Lysine. meso-2,6-Diaminoheptanedioate <=> L-Lysine + CO2 (R00451, EC 4.1.1.20). Catalysed by diaminopimelate decarboxylase: EHF_0429.

Reaction sequence 5:
Step 1: ADP <=> dADP. dADP + Thioredoxin disulfide + H2O <=> Thioredoxin + ADP (R02017, EC 1.17.4.1). Catalysed by ribonucleoside-diphosphate reductase alpha chain: EHF_0402; ribonucleoside-diphosphate reductase beta chain: EHF_0670.
Step 2: dADP <=> dATP. ATP + dADP <=> ADP + dATP (R01137, EC 2.7.4.6). Catalysed by nucleoside-diphosphate kinase: EHF_0069.
Step 3: New starting compound: GDP <=> dGDP. dGDP + Thioredoxin disulfide + H2O <=> GDP + Thioredoxin (R02019, EC 1.17.4.1). Catalysed by ribonucleoside-diphosphate reductase alpha chain: EHF_0402; ribonucleoside-diphosphate reductase beta chain: EHF_0670.
Step 4: dGDP <=> dGTP. ATP + dGDP <=> ADP + dGTP (R01857, EC 2.7.4.6). Catalysed by nucleoside-diphosphate kinase: EHF_0069.
Step 5: New starting compound: CDP <=> dCDP. dCDP + Thioredoxin disulfide + H2O <=> Thioredoxin + CDP (R02024, EC 1.17.4.1). Catalysed by ribonucleoside-diphosphate reductase alpha chain: EHF_0402; ribonucleoside-diphosphate reductase beta chain: EHF_0670.
Step 6: dCDP <=> dCTP. ATP + dCDP <=> ADP + dCTP (R02326, EC 2.7.4.6). Catalysed by nucleoside-diphosphate kinase: EHF_0069.
Step 7: New starting compound: UDP <=> dUDP. dUDP + Thioredoxin disulfide + H2O <=> Thioredoxin + UDP (R02018, EC 1.17.4.1). Catalysed by ribonucleoside-diphosphate reductase alpha chain: EHF_0402; ribonucleoside-diphosphate reductase beta chain: EHF_0670.
Step 8: dUDP <=> dUTP. ATP + dUDP <=> ADP + dUTP (R02331, EC 2.7.4.6). Catalysed by nucleoside-diphosphate kinase: EHF_0069.

Reaction sequence 6:
Step 1: UDP <=> dUDP. Reaction R02018 (EHF_0402, EHF_0670), as in step 7 of reaction sequence 5.
Step 2: dUDP <=> dUTP. Reaction R02331 (EHF_0069), as in step 8 of reaction sequence 5.
Step 3: dUTP <=> dUMP. dUTP + H2O <=> dUMP + Diphosphate (R02100, EC 3.6.1.23). Catalysed by dUTP diphosphatase: dut (EHF_0447).
Step 4: dUMP <=> dTMP. 5,10-Methylenetetrahydrofolate + dUMP + NADPH + H+ <=> Tetrahydrofolate + dTMP + NADP+ (R06613, EC 2.1.1.148). Catalysed by thymidylate synthase (FAD): thyX (EHF_0273).
Step 5: dTMP <=> dTDP. ATP + dTMP <=> ADP + dTDP (R02094, EC 2.7.4.9). Catalysed by dTMP kinase: tmk (EHF_0203).
Step 6: dTDP <=> dTTP. ATP + dTDP <=> ADP + dTTP (R02093, EC 2.7.4.6). Catalysed by nucleoside-diphosphate kinase: EHF_0069.

Reaction sequence 7:
Step 1: L-Glutamate <=> N-Acetyl-L-glutamate. Acetyl-CoA + L-Glutamate <=> CoA + N-Acetyl-L-glutamate (R00259, EC 2.3.1.1). Catalysed by glutamate N-acetyltransferase / amino-acid N-acetyltransferase: argJ (EHF_0601).
Step 2: N-Acetyl-L-glutamate <=> N-Acetyl-L-glutamate 5-phosphate. ATP + N-Acetyl-L-glutamate <=> ADP + N-Acetyl-L-glutamate 5-phosphate (R02649, EC 2.7.2.8). Catalysed by acetylglutamate kinase: argB (EHF_0533).
Step 3: N-Acetyl-L-glutamate 5-phosphate <=> N-Acetyl-L-glutamate 5-semialdehyde. N-Acetyl-L-glutamate 5-semialdehyde + Orthophosphate + NADP+ <=> N-Acetyl-L-glutamate 5-phosphate + NADPH + H+ (R03443, EC 1.2.1.38). Catalysed by N-acetyl-gamma-glutamyl-phosphate reductase: argC (EHF_0154).
Step 4: N-Acetyl-L-glutamate 5-semialdehyde <=> N-Acetylornithine. N-Acetylornithine + 2-Oxoglutarate <=> N-Acetyl-L-glutamate 5-semialdehyde + L-Glutamate (R02283, EC 2.6.1.11). Catalysed by acetylornithine/N-succinyldiaminopimelate aminotransferase: argD.
Step 5: N-Acetylornithine <=> L-Ornithine. N-Acetylornithine + L-Glutamate <=> L-Ornithine + N-Acetyl-L-glutamate (R02282, EC 2.3.1.35). Catalysed by glutamate N-acetyltransferase / amino-acid N-acetyltransferase: argJ.

Reaction sequence 8:
Step 1: IMP <=> Xanthosine 5'-phosphate. IMP + NAD+ + H2O <=> Xanthosine 5'-phosphate + NADH + H+ (R01130, EC 1.1.1.205). Catalysed by IMP dehydrogenase: guaB (EHF_0199).
Step 2: Xanthosine 5'-phosphate <=> GMP. ATP + Xanthosine 5'-phosphate + Ammonia <=> AMP + Diphosphate + GMP (R01230, EC 6.3.5.2). Catalysed by GMP synthase (glutamine-hydrolysing): guaA (EHF_0940). Alternatively: ATP + Xanthosine 5'-phosphate + L-Glutamine + H2O <=> AMP + Diphosphate + GMP + L-Glutamate (R01231, EC 6.3.5.2). Catalysed by GMP synthase (glutamine-hydrolysing): guaA.
Step 3: GMP <=> GDP. ATP + GMP <=> ADP + GDP (R00332, EC 2.7.4.8). Catalysed by guanylate kinase: gmk (EHF_0278).
Step 4: GDP <=> GTP. ATP + GDP <=> ADP + GTP (R00330, EC 2.7.4.6). Catalysed by nucleoside-diphosphate kinase: EHF_0069.

Reaction sequence 9:
Step 1: UMP <=> UDP. ATP + UMP <=> ADP + UDP (R00158, EC 2.7.4.22). Catalysed by uridylate kinase: pyrH (EHF_0220).
Step 2: UDP <=> UTP. ATP + UDP <=> ADP + UTP (R00156, EC 2.7.4.6). Catalysed by nucleoside-diphosphate kinase: EHF_0069.
Step 3: UTP <=> CTP. ATP + UTP + Ammonia <=> ADP + Orthophosphate + CTP (R00571, EC 6.3.4.2). Catalysed by CTP synthase: pyrG (EHF_0892). Alternatively: ATP + UTP + L-Glutamine + H2O <=> ADP + Orthophosphate + CTP + L-Glutamate (R00573, EC 6.3.4.2). Catalysed by CTP synthase: pyrG.
Step 4: CTP <=> CDP. ATP + CDP <=> ADP + CTP (R00570, EC 2.7.4.6). Catalysed by nucleoside-diphosphate kinase: EHF_0069.

Reaction sequence 10:
Step 1: D-Fructose 6-phosphate + D-Glyceraldehyde 3-phosphate <=> D-Erythrose 4-phosphate + D-Xylulose 5-phosphate (R01067, EC 2.2.1.1). Catalysed by transketolase: tkt (EHF_0407).
Step 2: D-Erythrose 4-phosphate + D-Fructose 6-phosphate <=> Sedoheptulose 7-phosphate + D-Glyceraldehyde 3-phosphate. Sedoheptulose 7-phosphate + D-Glyceraldehyde 3-phosphate <=> D-Erythrose 4-phosphate + D-Fructose 6-phosphate (R08575, EC 2.2.1.2). Catalysed by transaldolase: fsa (EHF_0520).
Step 3: Sedoheptulose 7-phosphate + D-Glyceraldehyde 3-phosphate <=> D-Ribose 5-phosphate + D-Xylulose 5-phosphate (R01641, EC 2.2.1.1). Catalysed by transketolase: tkt.
Step 4: D-Xylulose 5-phosphate <=> D-Ribulose 5-phosphate. D-Ribulose 5-phosphate <=> D-Xylulose 5-phosphate (R01529, EC 5.1.3.1). Catalysed by ribulose-phosphate 3-epimerase: rpe (EHF_0960).
Step 5: D-Ribulose 5-phosphate <=> D-Ribose 5-phosphate. D-Ribose 5-phosphate <=> D-Ribulose 5-phosphate (R01056, EC 5.3.1.6). Catalysed by ribose 5-phosphate isomerase B: rpiB (EHF_0567).

Reaction sequence 11:
Step 1: Pimeloyl-[acyl-carrier protein] <=> 8-Amino-7-oxononanoate. Pimeloyl-[acyl-carrier protein] + L-Alanine <=> 8-Amino-7-oxononanoate + Acyl-carrier protein + CO2 (R10124, EC 2.3.1.47). Catalysed by 8-amino-7-oxononanoate synthase: EHF_0825.
Step 2: New starting compound: Pimeloyl-CoA <=> 8-Amino-7-oxononanoate. Pimeloyl-CoA + L-Alanine <=> 8-Amino-7-oxononanoate + CoA + CO2 (R03210, EC 2.3.1.47). Catalysed by 8-amino-7-oxononanoate synthase: EHF_0825.
Step 3: 8-Amino-7-oxononanoate <=> 7,8-Diaminononanoate. S-Adenosyl-L-methionine + 8-Amino-7-oxononanoate <=> S-Adenosyl-4-methylthio-2-oxobutanoate + 7,8-Diaminononanoate (R03231, EC 2.6.1.62). Catalysed by adenosylmethionine---8-amino-7-oxononanoate aminotransferase: bioA (EHF_0594).
Step 4: 7,8-Diaminononanoate <=> Dethiobiotin. ATP + 7,8-Diaminononanoate + CO2 <=> ADP + Orthophosphate + Dethiobiotin (R03182, EC 6.3.3.3). Catalysed by dethiobiotin synthetase: bioD (EHF_0075).
Step 5: Dethiobiotin <=> Biotin. Dethiobiotin + Sulfur donor + 2 S-Adenosyl-L-methionine + 2 e- + 2 H+ <=> Biotin + 2 L-Methionine + 2 5'-Deoxyadenosine (R01078, EC 2.8.1.6). Catalysed by biotin synthase: bioB (EHF_0306).

Reaction sequence 12:
Step 1: IMP <=> N6-(1,2-Dicarboxyethyl)-AMP. GTP + IMP + L-Aspartate <=> GDP + Orthophosphate + N6-(1,2-Dicarboxyethyl)-AMP (R01135, EC 6.3.4.4). Catalysed by adenylosuccinate synthase: purA (EHF_0404).
Step 2: N6-(1,2-Dicarboxyethyl)-AMP <=> AMP. N6-(1,2-Dicarboxyethyl)-AMP <=> Fumarate + AMP (R01083, EC 4.3.2.2). Catalysed by adenylosuccinate lyase: purB.
Step 3: AMP <=> ADP. ATP + AMP <=> 2 ADP (R00127, EC 2.7.4.3). Catalysed by adenylate kinase: EHF_0376.
Step 4: ADP <=> ATP. ATP + NDP <=> ADP + Nucleoside triphosphate (R00331, EC 2.7.4.6). Catalysed by nucleoside-diphosphate kinase: EHF_0069.

Reaction sequence 13:
Step 1: Octanoyl-[acp] <=> [Lipoyl-carrier protein E2]-N6-octanoyl-L-lysine. Octanoyl-[acp] + Lipoyl-carrier protein E2 <=> [Lipoyl-carrier protein E2]-N6-octanoyl-L-lysine + Acyl-carrier protein (R12427, EC 2.3.1.181). Catalysed by lipoyl(octanoyl) transferase: lipB (EHF_0324).
Step 2: [Lipoyl-carrier protein E2]-N6-octanoyl-L-lysine <=> Enzyme N6-(dihydrolipoyl)lysine. [Lipoyl-carrier protein E2]-N6-octanoyl-L-lysine + [Fe-S] cluster scaffold protein carrying a [4Fe-4S]2+ cluster + 2 S-Adenosyl-L-methionine + 2 Reduced [2Fe-2S] ferredoxin + 8 H+ <=> Enzyme N6-(dihydrolipoyl)lysine + [Fe-S] cluster scaffold protein + 2 Hydrogen sulfide + 4 Fe2+ + 2 L-Methionine + 2 5'-Deoxyadenosine + 2 Oxidized [2Fe-2S] ferredoxin (R12423, EC 2.8.1.8). Catalysed by lipoyl synthase: lipA (EHF_0434).
Step 3: From the substrate of step 1: Octanoyl-[acp] <=> [Glycine cleavage system H]-N6-octanoyl-L-lysine. Octanoyl-[acp] + Glycine cleavage system H <=> [Glycine cleavage system H]-N6-octanoyl-L-lysine + Acyl-carrier protein (R12428, EC 2.3.1.181). Catalysed by lipoyl(octanoyl) transferase: lipB.
Step 4: [Glycine cleavage system H]-N6-octanoyl-L-lysine <=> Dihydrolipoylprotein. [Glycine cleavage system H]-N6-octanoyl-L-lysine + [Fe-S] cluster scaffold protein carrying a [4Fe-4S]2+ cluster + 2 S-Adenosyl-L-methionine + 2 Reduced [2Fe-2S] ferredoxin + 8 H+ <=> Dihydrolipoylprotein + [Fe-S] cluster scaffold protein + 2 Hydrogen sulfide + 4 Fe2+ + 2 L-Methionine + 2 5'-Deoxyadenosine + 2 Oxidized [2Fe-2S] ferredoxin (R12424, EC 2.8.1.8). Catalysed by lipoyl synthase: lipA.

Reaction sequence 14:
Step 1: Phosphatidate <=> CDP-diacylglycerol. CTP + Phosphatidate <=> Diphosphate + CDP-diacylglycerol (R01799, EC 2.7.7.41). Catalysed by phosphatidate cytidylyltransferase: EHF_0223.
Step 2: CDP-diacylglycerol <=> Phosphatidylserine. CDP-diacylglycerol + L-Serine <=> CMP + Phosphatidylserine (R01800, EC 2.7.8.8). Catalysed by CDP-diacylglycerol---serine O-phosphatidyltransferase: EHF_0683.
Step 3: Phosphatidylserine <=> Phosphatidylethanolamine. Phosphatidylserine <=> Phosphatidylethanolamine + CO2 (R02055, EC 4.1.1.65). Catalysed by phosphatidylserine decarboxylase: EHF_0682.

Reaction sequence 15:
Step 1: Carbamoyl phosphate + L-Ornithine <=> L-Citrulline. Carbamoyl phosphate + L-Ornithine <=> Orthophosphate + L-Citrulline (R01398, EC 2.1.3.3). Catalysed by ornithine carbamoyltransferase: argF (EHF_0963).
Step 2: L-Citrulline + L-Aspartate <=> N-(L-Arginino)succinate. ATP + L-Citrulline + L-Aspartate <=> AMP + Diphosphate + N-(L-Arginino)succinate (R01954, EC 6.3.4.5). Catalysed by argininosuccinate synthase: argG (EHF_0604).
Step 3: N-(L-Arginino)succinate <=> L-Arginine + Fumarate. N-(L-Arginino)succinate <=> Fumarate + L-Arginine (R01086, EC 4.3.2.1). Catalysed by argininosuccinate lyase: argH (EHF_0814).

Reaction sequence 16:
Step 1: L-Glutamate <=> gamma-L-Glutamyl-L-cysteine. ATP + L-Glutamate + L-Cysteine <=> ADP + Orthophosphate + gamma-L-Glutamyl-L-cysteine (R00894, EC 6.3.2.2). Catalysed by glutamate---cysteine ligase: gshA (EHF_0938).
Step 2: gamma-L-Glutamyl-L-cysteine <=> Glutathione. ATP + gamma-L-Glutamyl-L-cysteine + Glycine <=> ADP + Orthophosphate + Glutathione (R00497, EC 6.3.2.3). Catalysed by glutathione synthase: gshB (EHF_0291).

This pathway is Metabolic pathways - Ehrlichia japonica.
KEGG pathway ehh01100
Class: Pathway map
